Ubiquinone and other terpenoid-quinone biosynthesis in Porphyromonas uenonis 60 3
Subsystem of AGORA2 Porphyromonas uenonis 60 3, a genome-scale metabolic model of Porphyromonas uenonis 60 3, version 2.01. It holds 8 reactions and 8 genes.
Reactions are grouped by the subsystem they have in other AGORA2 strains.

- 2-Oxoglutarate + H+ + Isochorismate => 2-Succinyl-5-enolpyruvyl-6-hydroxy-3-cyclohexene-1-carboxylate + CO2 in the cytoplasm. 2-succinyl-5-enolpyruvyl-6-hydroxy-3-cyclohexene-1-carboxylic-acid synthase (EC 2.2.1.9), encoded by 596327.3.746.peg.
- 2-Succinyl-5-enolpyruvyl-6-hydroxy-3-cyclohexene-1-carboxylate => 2-Succinyl-6-hydroxy-2,4-cyclohexadiene-1-carboxylate + Pyruvate in the cytoplasm. 2-succinyl-6-hydroxy-2,4-cyclohexadiene-1-carboxylate synthase (EC 4.2.99.20), encoded by 596327.3.962.peg.
- 2-Succinyl-6-hydroxy-2,4-cyclohexadiene-1-carboxylate => H2O + o-Succinylbenzoate in the cytoplasm. O-succinylbenzoate-CoA synthase (EC 4.2.1.-), encoded by 596327.3.748.peg.
- ATP + CoA + o-Succinylbenzoate => AMP + Diphosphate + O-Succinylbenzoyl-CoA in the cytoplasm. o-succinylbenzoate-CoA ligase (EC 6.2.1.26), encoded by 596327.3.749.peg.
- H+ + O-Succinylbenzoyl-CoA => 1,4-Dihydroxy-2-naphthoyl-CoA + H2O in the cytoplasm. 1,4-dihydroxy-2-naphthoyl-CoA synthase, encoded by 596327.3.peg.747.
- O-Succinylbenzoyl-CoA => CoA + 1,4-Dihydroxy-2-naphthoate in the cytoplasm. naphthoate synthase (EC 4.1.3.36), encoded by 596327.3.747.peg.
- 1,4-Dihydroxy-2-naphthoate + all-trans-Octaprenyl diphosphate => 2-Demethylmenaquinone 8 + CO2 + H+ + Diphosphate in the cytoplasm. 1,4-dihydroxy-2-naphthoate octaprenyltransferase, encoded by 596327.3.975.peg.
- 2-Demethylmenaquinone 8 + S-Adenosyl-L-methionine <=> S-Adenosyl-L-homocysteine + H+ + Menaquinone 8 in the cytoplasm. S-adenosylmethione:2-demthylmenaquinone methyltransferase (menaquinone 8), encoded by 596327.3.112.peg.